smoment_iCW773 (sulheim/metabolite-release): Nitrogen metabolism
Organism: Corynebacterium glutamicum ATCC 13032
5 reactions and 4 genes.
The model file names no subsystems; reactions are grouped by the subsystem or pathway that their identifiers have in BiGG, VMH, KEGG or MetaCyc, so a group may be only a fragment of its pathway.

1. Carbamate kinase (CBMKr), EC 2.7.2.2
   ATP + CO2 + Ammonium → ADP + Carbamoyl phosphate + 2 H+  (cytosol)

2. Nitrate reductase (Ubiquinol-8) (NO3R1bpp), EC 1.7.99.4
   Nitrate [extracellular space] + Ubiquinol-8 [cytosol] → H2O [extracellular space] + Nitrite [extracellular space] + Ubiquinone-8 [cytosol]
   Genes: narI and Cgl1187 and narH and CGL_RS05925

3. nitrite Reductase (Ubiquinole-8) (NTRIR3pp)
   2 H+ [extracellular space] + Nitrite [extracellular space] + 3 Ubiquinol-8 [cytosol] → 2 H2O [extracellular space] + Ammonium [extracellular space] + 3 Ubiquinone-8 [cytosol]

4. nitrite Reductase (Menaquinole-8) (NTRIR4pp)
   2 H+ [extracellular space] + 3 Menaquinol 8 [cytosol] + Nitrite [extracellular space] → 2 H2O [extracellular space] + 3 Menaquinone 8 [cytosol] + Ammonium [extracellular space]

5. Nitrate reductase (Menaquinol-8) (NO3R2bpp), EC 1.7.99.4
   Menaquinol 8 [cytosol] + Nitrate [extracellular space] → H2O [extracellular space] + Menaquinone 8 [cytosol] + Nitrite [extracellular space]
   Genes: narI and Cgl1187 and narH and CGL_RS05925